Naphthalene degradation in Lacticaseibacillus casei
Subsystem of Lactobacillus casei strain Lc1542 (Tjmoutinho/Lactobacillus), a genome-scale metabolic model of Lacticaseibacillus casei. It holds 7 reactions and 3 genes.
The model file names no subsystems; reactions are grouped by the subsystem or pathway that their identifiers have in BiGG, VMH, KEGG or MetaCyc, so a group may be only a fragment of its pathway.

1. rxn04723 (rxn04723_c), EC 1.2.1.-
   H2O + NAD + 3-Methylsalicylaldehyde <=> NADH + 2 H+ + 3-Methylsalicylate  (cytosol)
   Genes: 1582__SBML_DOT0SBML_DOT__peg_._491

2. (2-naphthyl)methanol:NAD+ oxidoreductase (rxn04736_c), EC 1.1.1.1
   NAD + (2-Naphthyl)methanol <=> NADH + H+ + 2-Naphthaldehyde  (cytosol)
   Genes: 1582__SBML_DOT0SBML_DOT__peg_._2160 or 1582__SBML_DOT0SBML_DOT__peg_._295

3. rxn04737 (rxn04737_c), EC 1.2.1.-
   H2O + NAD + 2-Naphthaldehyde <=> NADH + 2 H+ + 2-Naphthoic acid  (cytosol)
   Genes: 1582__SBML_DOT0SBML_DOT__peg_._491

4. salicylaldehyde:NAD+ oxidoreductase (rxn02107_c), EC 1.2.1.-, 1.2.1.65
   H2O + NAD + Salicylaldehyde <=> NADH + 2 H+ + SALC  (cytosol)
   Genes: 1582__SBML_DOT0SBML_DOT__peg_._491

5. 1-hydroxymethylnaphthalene:NAD+ oxidoreductase (rxn04726_c), EC 1.1.1.1
   NAD + 1-Naphthalenemethanol <=> NADH + H+ + 1-Naphthaldehyde  (cytosol)
   Genes: 1582__SBML_DOT0SBML_DOT__peg_._2160 or 1582__SBML_DOT0SBML_DOT__peg_._295

6. rxn04727 (rxn04727_c), EC 1.2.1.-
   H2O + NAD + 1-Naphthaldehyde <=> NADH + 2 H+ + 1-Naphthoic acid  (cytosol)
   Genes: 1582__SBML_DOT0SBML_DOT__peg_._491

7. rxn04744 (rxn04744_c), EC 1.2.1.-
   H2O + NAD + 4-Hydroxymethylsalicylaldehyde <=> NADH + 2 H+ + 4-Hydroxymethylsalicylate  (cytosol)
   Genes: 1582__SBML_DOT0SBML_DOT__peg_._491